SRR9275106.asm1 (Gibbons-Lab/2021_microbiome_course_data): Purine metabolism
Organism: an organism or community that the file does not name
10 reactions and 7 genes.
The model file names no subsystems; reactions are grouped by the subsystem or pathway that their identifiers have in BiGG, VMH, KEGG or MetaCyc, so a group may be only a fragment of its pathway.

- DGDP + H+ + Phosphoenolpyruvate -> DGTP + Pyruvate in the cytosol. DGTP:pyruvate 2-O-phosphotransferase, cytosol (EC 2.7.1.40), encoded by k141_51_155. Rhea 30791, 30792; KEGG R01858; MetaNetX MNXR95613.
- ATP + Reduced FMN -> DATP + FMN C17H19N4O9P + H2O in the cytosol. ANTDR, encoded by k141_36_21.
- ADP + ATP + 4 H+ -> P1,P3-Bis(5-adenosyl) triphosphate + Diphosphate in the cytosol. AP3S, encoded by k141_65_204.
- H2O + P1,P3-Bis(5-adenosyl) triphosphate -> ADP + AMP + 5 H+ in the cytosol. TPHAP, no gene assigned.
- ATP + Deoxyguanosine -> ADP + DGMP + H+ in the cytosol. Deoxyguanosine kinase (EC 2.7.1.113, 2.7.1.145, 2.7.1.74), encoded by k141_69_17. Rhea 19201, 19202; KEGG R01967; MetaNetX MNXR97323.
- ATP + GTP + 6 H+ -> AMP + PppGpp in the cytosol. GDPDPKE, encoded by k141_63_181 or k141_63_209.
- H2O + PppGpp -> 8 H+ + Phosphate + Guanosine 3',5'-bis(diphosphate) in the cytosol. GDTPR, encoded by k141_51_185 or k141_63_181.
- H2O + PppGpp -> GTP + 7 H+ + Diphosphate in the cytosol. PPGPPDPE, encoded by k141_63_209.
- Reduced FMN + GTP -> DGTP + FMN C17H19N4O9P + H2O in the cytosol. RNTR2_2, encoded by k141_36_21.
- DADP + H+ + Phosphoenolpyruvate -> DATP + Pyruvate in the cytosol. DATP:pyruvate O2-phosphotransferase Purine metabolism EC:2.7.1.40, encoded by k141_51_155. Rhea 30727, 30728; KEGG R01138; MetaNetX MNXR97145.

Genes: k141_51_155, k141_36_21, k141_65_204, k141_69_17, k141_63_181, k141_63_209, k141_51_185